NAD Metabolism in an organism or community that the file does not name
Subsystem of CL_bin_14_pep (JianfengLiu1/Biohydrogen_GEMs_iMeta), a genome-scale metabolic model of an organism or community that the file does not name. It holds 5 reactions and 3 genes.
The model file names no subsystems; reactions are grouped by the subsystem or pathway that their identifiers have in BiGG, VMH, KEGG or MetaCyc, so a group may be only a fragment of its pathway.

1. Nicotinate-mononucleotide adenylyltransferase (NADS2), EC 6.3.5.1
   ATP + Deamino-NAD+ + L-Glutamine + H2O → AMP + L-Glutamate + H+ + NAD+ + Diphosphate  (cytosol)
   Genes: CL_bin_14_GM001723

2. Nicotinamide ribonucleotide phosphohydrolase (NMNHYD), EC 3.1.3.-, 3.1.3.5
   H2O + NMN → Phosphate + N Ribosylnicotinamide  (cytosol)
   Genes: CL_bin_14_GM000771

3. Purine nucleoside phosphorylase (PNP), EC 2.4.2.1
   Phosphate + N Ribosylnicotinamide ⇌ H+ + Nicotinamide + Alpha-D-Ribose 1-phosphate  (cytosol)
   Genes: CL_bin_14_GM000737

4. Nucleotide phosphatase (NP1), EC 2.4.2.1
   H+ + Nicotinate + Alpha-D-Ribose 1-phosphate → Nicotinate D-ribonucleoside + Phosphate  (cytosol)

5. 5'-nucleotidase (NT5C), EC 3.1.3.-, 3.1.3.5
   H2O + Nicotinate D-ribonucleotide → Nicotinate D-ribonucleoside + Phosphate  (cytosol)
   Genes: CL_bin_14_GM000771

Genes: CL_bin_14_GM001723, CL_bin_14_GM000771, CL_bin_14_GM000737